Biosynthesis of secondary metabolites - Streptomyces cinnabarinus (part 1 of 3)
KEGG pathway scir01110
Organism: Streptomyces cinnabarinus (Prokaryotes > Bacteria > Actinomycetota > Streptomyces)
Genes are placed on KEGG's reference pathway by orthology. The organism may not use every step.
Class: Pathway map

## Valine/isoleucine biosynthesis, pyruvate => valine / 2-oxobutanoate => isoleucine (module M00019, complete in this genome)
1) Pyruvate <=> (S)-2-Acetolactate. (S)-2-Acetolactate + CO2 <=> 2 Pyruvate (R00226, EC 2.2.1.6). Catalysed by acetolactate synthase I/II/III large subunit: STRCI_003132, STRCI_005683; acetolactate synthase I/III small subunit: ilvN (STRCI_005684).
2) (S)-2-Acetolactate <=> 3-Hydroxy-3-methyl-2-oxobutanoic acid (R05071, EC 1.1.1.86). Catalysed by ketol-acid reductoisomerase: ilvC (STRCI_005685).
3) 3-Hydroxy-3-methyl-2-oxobutanoic acid <=> (R)-2,3-Dihydroxy-3-methylbutanoate. (R)-2,3-Dihydroxy-3-methylbutanoate + NADP+ <=> 3-Hydroxy-3-methyl-2-oxobutanoic acid + NADPH + H+ (R04440, EC 1.1.1.86). Catalysed by ketol-acid reductoisomerase: ilvC.
* Alternative to steps 2-3: (S)-2-Acetolactate => (R)-2,3-Dihydroxy-3-methylbutanoate. (R)-2,3-Dihydroxy-3-methylbutanoate + NADP+ <=> (S)-2-Acetolactate + NADPH + H+ (R04439, EC 1.1.1.86). Catalysed by ketol-acid reductoisomerase: ilvC.
4) (R)-2,3-Dihydroxy-3-methylbutanoate <=> 3-Methyl-2-oxobutanoic acid. (R)-2,3-Dihydroxy-3-methylbutanoate <=> 3-Methyl-2-oxobutanoic acid + H2O (R04441, EC 4.2.1.9). Catalysed by dihydroxy-acid dehydratase: ilvD (STRCI_004590).
5) 3-Methyl-2-oxobutanoic acid <=> L-Valine. L-Valine + 2-Oxoglutarate <=> 3-Methyl-2-oxobutanoic acid + L-Glutamate (R01214, EC 2.6.1.42). Catalysed by branched-chain amino acid aminotransferase: STRCI_001602, STRCI_001886, STRCI_005702.
6) New starting compound: 2-Oxobutanoate <=> (S)-2-Aceto-2-hydroxybutanoate. Pyruvate + 2-Oxobutanoate <=> (S)-2-Aceto-2-hydroxybutanoate + CO2 (R08648, EC 2.2.1.6). Catalysed by acetolactate synthase I/II/III large subunit: STRCI_003132, STRCI_005683; acetolactate synthase I/III small subunit: ilvN.
7) (S)-2-Aceto-2-hydroxybutanoate <=> (R)-3-Hydroxy-3-methyl-2-oxopentanoate (R05069, EC 1.1.1.86). Catalysed by ketol-acid reductoisomerase: ilvC.
8) (R)-3-Hydroxy-3-methyl-2-oxopentanoate <=> (R)-2,3-Dihydroxy-3-methylpentanoate. (R)-2,3-Dihydroxy-3-methylpentanoate + NADP+ <=> (R)-3-Hydroxy-3-methyl-2-oxopentanoate + NADPH + H+ (R05068, EC 1.1.1.86). Catalysed by ketol-acid reductoisomerase: ilvC.
9) (R)-2,3-Dihydroxy-3-methylpentanoate <=> (S)-3-Methyl-2-oxopentanoic acid. (R)-2,3-Dihydroxy-3-methylpentanoate <=> (S)-3-Methyl-2-oxopentanoic acid + H2O (R05070, EC 4.2.1.9). Catalysed by dihydroxy-acid dehydratase: ilvD.
10) (S)-3-Methyl-2-oxopentanoic acid <=> L-Isoleucine. L-Isoleucine + 2-Oxoglutarate <=> (S)-3-Methyl-2-oxopentanoic acid + L-Glutamate (R02199, EC 2.6.1.42). Catalysed by branched-chain amino acid aminotransferase: STRCI_001602, STRCI_001886, STRCI_005702.

## Histidine biosynthesis, PRPP => histidine (module M00026, complete in this genome)
1) 5-Phospho-alpha-D-ribose 1-diphosphate <=> 1-(5-Phospho-D-ribosyl)-ATP. 1-(5-Phospho-D-ribosyl)-ATP + Diphosphate <=> ATP + 5-Phospho-alpha-D-ribose 1-diphosphate (R01071, EC 2.4.2.17). Catalysed by ATP phosphoribosyltransferase: hisG (STRCI_001486).
2) 1-(5-Phospho-D-ribosyl)-ATP <=> Phosphoribosyl-AMP. 1-(5-Phospho-D-ribosyl)-ATP + H2O <=> Phosphoribosyl-AMP + Diphosphate (R04035, EC 3.6.1.31). Catalysed by phosphoribosyl-ATP pyrophosphohydrolase: STRCI_001487.
3) Phosphoribosyl-AMP <=> 5-(5-Phospho-D-ribosylaminoformimino)-1-(5-phosphoribosyl)-imidazole-4-carboxamide. Phosphoribosyl-AMP + H2O <=> 5-(5-Phospho-D-ribosylaminoformimino)-1-(5-phosphoribosyl)-imidazole-4-carboxamide (R04037, EC 3.5.4.19). Catalysed by phosphoribosyl-AMP cyclohydrolase: hisI (STRCI_002250).
4) 5-(5-Phospho-D-ribosylaminoformimino)-1-(5-phosphoribosyl)-imidazole-4-carboxamide <=> N-(5'-Phospho-D-1'-ribulosylformimino)-5-amino-1-(5''-phospho-D-ribosyl)-4-imidazolecarboxamide (R04640, EC 5.3.1.16). Catalysed by phosphoribosyl isomerase A: priA (STRCI_002256).
5) N-(5'-Phospho-D-1'-ribulosylformimino)-5-amino-1-(5''-phospho-D-ribosyl)-4-imidazolecarboxamide <=> D-erythro-1-(Imidazol-4-yl)glycerol 3-phosphate. N-(5'-Phospho-D-1'-ribulosylformimino)-5-amino-1-(5''-phospho-D-ribosyl)-4-imidazolecarboxamide + L-Glutamine <=> D-erythro-1-(Imidazol-4-yl)glycerol 3-phosphate + 1-(5'-Phosphoribosyl)-5-amino-4-imidazolecarboxamide + L-Glutamate (R04558, EC 4.3.2.10). Catalysed by imidazole glycerol-phosphate synthase subunit HisF: hisF (STRCI_002254); imidazole glycerol-phosphate synthase subunit HisH: hisH (STRCI_002257).
6) D-erythro-1-(Imidazol-4-yl)glycerol 3-phosphate <=> 3-(Imidazol-4-yl)-2-oxopropyl phosphate. D-erythro-1-(Imidazol-4-yl)glycerol 3-phosphate <=> 3-(Imidazol-4-yl)-2-oxopropyl phosphate + H2O (R03457, EC 4.2.1.19). Catalysed by imidazoleglycerol-phosphate dehydratase: hisB (STRCI_002259).
7) 3-(Imidazol-4-yl)-2-oxopropyl phosphate <=> L-Histidinol phosphate. L-Histidinol phosphate + 2-Oxoglutarate <=> 3-(Imidazol-4-yl)-2-oxopropyl phosphate + L-Glutamate (R03243, EC 2.6.1.9). Catalysed by histidinol-phosphate aminotransferase: cobC (STRCI_001989), STRCI_002260, hisC (STRCI_004102).
8) L-Histidinol phosphate <=> L-Histidinol. L-Histidinol phosphate + H2O <=> L-Histidinol + Orthophosphate (R03013, EC 3.1.3.15). Catalysed by histidinol-phosphatase: hisN (STRCI_005397).
9) L-Histidinol <=> L-Histidinal. L-Histidinol + NAD+ <=> L-Histidinal + NADH + H+ (R03012, EC 1.1.1.23). Catalysed by histidinol dehydrogenase: hisD (STRCI_002261).
10) L-Histidinal <=> L-Histidine. L-Histidinal + H2O + NAD+ <=> L-Histidine + NADH + H+ (R01163, EC 1.1.1.23). Catalysed by histidinol dehydrogenase: hisD.

## Type II polyketide backbone biosynthesis, acyl-CoA + malonyl-CoA => polyketide (module M00778, complete in this genome)
1) Malonyl-CoA <=> 3,5,7,9,11,13,15-Heptaoxo-hexadecanoyl-[acp]. 8 Malonyl-CoA + Acyl-carrier protein <=> 3,5,7,9,11,13,15-Heptaoxo-hexadecanoyl-[acp] + 8 CO2 + 8 CoA (R09258, EC 2.3.1.-). Catalysed by minimal PKS ketosynthase (KS/KS alpha): STRCI_006078, STRCI_006121; minimal PKS chain-length factor (CLF/KS beta): STRCI_006079, STRCI_006122; minimal PKS acyl carrier protein: STRCI_006080, STRCI_006102.
2) 3,5,7,9,11,13,15-Heptaoxo-hexadecanoyl-[acp] <=> 7,9,12-Octaketide intermediate 1 (R09259). Catalysed by minimal PKS ketosynthase (KS/KS alpha): STRCI_006078, STRCI_006121; minimal PKS chain-length factor (CLF/KS beta): STRCI_006079, STRCI_006122; minimal PKS acyl carrier protein: STRCI_006080, STRCI_006102.
3) 7,9,12-Octaketide intermediate 1 <=> 7,9,12-Octaketide intermediate 2. 7,9,12-Octaketide intermediate 1 + NADPH + H+ <=> 7,9,12-Octaketide intermediate 2 + NADP+ (R09262, EC 1.1.1.-). Catalysed by ketoreductase: STRCI_006076.
4) 7,9,12-Octaketide intermediate 2 <=> 7,9,12-Octaketide intermediate 3. 7,9,12-Octaketide intermediate 2 <=> 7,9,12-Octaketide intermediate 3 + 2 H2O (R09265, EC 4.2.1.-). Catalysed by aromatase: STRCI_006075.
5) 7,9,12-Octaketide intermediate 3 <=> Octaketide bicyclic intermediate. 7,9,12-Octaketide intermediate 3 <=> Octaketide bicyclic intermediate + H2O (R09305, EC 4.-.-.-). Catalysed by cyclase: STRCI_006127.
6) From the substrate of step 1: Malonamoyl-[acyl-carrier protein] + Malonyl-CoA <=> 18-Carbamoyl-3,5,7,9,11,13,15,17-octaoxooctadecanoyl-[acp]. Malonamoyl-[acyl-carrier protein] + 8 Malonyl-CoA <=> 18-Carbamoyl-3,5,7,9,11,13,15,17-octaoxooctadecanoyl-[acp] + 8 CO2 + 8 CoA (R11516, EC 2.3.1.260). Catalysed by minimal PKS ketosynthase (KS/KS alpha): STRCI_006078, STRCI_006121; minimal PKS chain-length factor (CLF/KS beta): STRCI_006079, STRCI_006122; minimal PKS acyl carrier protein: STRCI_006080, STRCI_006102.
7) 18-Carbamoyl-3,5,7,9,11,13,15,17-octaoxooctadecanoyl-[acp] <=> C-9 Reduced nonaketamide. 18-Carbamoyl-3,5,7,9,11,13,15,17-octaoxooctadecanoyl-[acp] + NADPH + H+ <=> C-9 Reduced nonaketamide + NADP+ (R06642, EC 1.1.1.-). Catalysed by ketoreductase: STRCI_006076.
8) C-9 Reduced nonaketamide <=> Nonaketamide monocyclic intermediate. Reaction R09187. No gene is listed for this step.
9) Nonaketamide monocyclic intermediate <=> Nonaketamide tricyclic intermediate. Reaction R09188. No gene is listed for this step.
10) From the substrate of step 6: Malonyl-CoA <=> 3,5,7,9,11,13,15,17,19-Nonaoxo-eicosanoyl-[acp]. 10 Malonyl-CoA + Acyl-carrier protein <=> 3,5,7,9,11,13,15,17,19-Nonaoxo-eicosanoyl-[acp] + 10 CO2 + 10 CoA (R06643, EC 2.3.1.235, 2.3.1.-). Catalysed by minimal PKS ketosynthase (KS/KS alpha): STRCI_006078, STRCI_006121; minimal PKS chain-length factor (CLF/KS beta): STRCI_006079, STRCI_006122; minimal PKS acyl carrier protein: STRCI_006080, STRCI_006102.
11) 3,5,7,9,11,13,15,17,19-Nonaoxo-eicosanoyl-[acp] => 7,9,12-Decaketide intermediate 1. Reaction R09260. No gene is listed for this step.
12) 7,9,12-Decaketide intermediate 1 <=> 7,9,12-Decaketide intermediate 2. 7,9,12-Decaketide intermediate 1 + NADPH + H+ <=> 7,9,12-Decaketide intermediate 2 + NADP+ (R09263, EC 1.1.1.-). Catalysed by ketoreductase: STRCI_006076.
13) 7,9,12-Decaketide intermediate 2 <=> 7,9,12-Decaketide intermediate 3. Reaction R09266. No gene is listed for this step.
14) 7,9,12-Decaketide intermediate 3 <=> Deoxynogalonate. Reaction R09325. No gene is listed for this step.
15) From the product of step 10: 3,5,7,9,11,13,15,17,19-Nonaoxo-eicosanoyl-[acp] <=> 7,12-Decaketide intermediate 1. 3,5,7,9,11,13,15,17,19-Nonaoxo-eicosanoyl-[acp] <=> 7,12-Decaketide intermediate 1 + H2O (R09268, EC 4.2.1.-). Catalysed by C7-C12 aromatase (ARO/CYC): STRCI_006088, STRCI_006123.
16) 7,12-Decaketide intermediate 1 <=> Decaketide tricyclic intermediate. Reaction R09350. No gene is listed for this step.
17) From the product of step 10: 3,5,7,9,11,13,15,17,19-Nonaoxo-eicosanoyl-[acp] <=> 9,14-Decaketide intermediate 1. Reaction R09269. No gene is listed for this step.

## C5 isoprenoid biosynthesis, non-mevalonate pathway (module M00096, complete in this genome)
1) D-Glyceraldehyde 3-phosphate + Pyruvate <=> 1-Deoxy-D-xylulose 5-phosphate. Pyruvate + D-Glyceraldehyde 3-phosphate <=> 1-Deoxy-D-xylulose 5-phosphate + CO2 (R05636, EC 2.2.1.7). Catalysed by 1-deoxy-D-xylulose-5-phosphate synthase: dxs (STRCI_006181), dxs (STRCI_006890).
2) 1-Deoxy-D-xylulose 5-phosphate <=> 2-C-Methyl-D-erythritol 4-phosphate. 2-C-Methyl-D-erythritol 4-phosphate + NADP+ <=> 1-Deoxy-D-xylulose 5-phosphate + NADPH + H+ (R05688, EC 1.1.1.267). Catalysed by 1-deoxy-D-xylulose-5-phosphate reductoisomerase: dxr (STRCI_005894).
3) 2-C-Methyl-D-erythritol 4-phosphate <=> 4-(Cytidine 5'-diphospho)-2-C-methyl-D-erythritol. 2-C-Methyl-D-erythritol 4-phosphate + CTP <=> 4-(Cytidine 5'-diphospho)-2-C-methyl-D-erythritol + Diphosphate (R05633, EC 2.7.7.60). Catalysed by 2-C-methyl-D-erythritol 4-phosphate cytidylyltransferase: ispD (STRCI_003808).
4) 4-(Cytidine 5'-diphospho)-2-C-methyl-D-erythritol <=> 2-Phospho-4-(cytidine 5'-diphospho)-2-C-methyl-D-erythritol. 4-(Cytidine 5'-diphospho)-2-C-methyl-D-erythritol + ATP <=> 2-Phospho-4-(cytidine 5'-diphospho)-2-C-methyl-D-erythritol + ADP (R05634, EC 2.7.1.148). Catalysed by 4-diphosphocytidyl-2-C-methyl-D-erythritol kinase: STRCI_003516.
5) 2-Phospho-4-(cytidine 5'-diphospho)-2-C-methyl-D-erythritol <=> 2-C-Methyl-D-erythritol 2,4-cyclodiphosphate. 2-Phospho-4-(cytidine 5'-diphospho)-2-C-methyl-D-erythritol <=> 2-C-Methyl-D-erythritol 2,4-cyclodiphosphate + CMP (R05637, EC 4.6.1.12). Catalysed by 2-C-methyl-D-erythritol 2,4-cyclodiphosphate synthase: ispF (STRCI_003807).
6) 2-C-Methyl-D-erythritol 2,4-cyclodiphosphate <=> 1-Hydroxy-2-methyl-2-butenyl 4-diphosphate. 2-C-Methyl-D-erythritol 2,4-cyclodiphosphate + 2 Reduced ferredoxin <=> 1-Hydroxy-2-methyl-2-butenyl 4-diphosphate + H2O + 2 Oxidized ferredoxin (R08689, EC 1.17.7.1). Catalysed by (E)-4-hydroxy-3-methylbut-2-enyl-diphosphate synthase: ispG (STRCI_005896), ispG (STRCI_006889). Alternatively: 1-Hydroxy-2-methyl-2-butenyl 4-diphosphate + H2O + Oxidized flavodoxin <=> 2-C-Methyl-D-erythritol 2,4-cyclodiphosphate + Reduced flavodoxin (R10859, EC 1.17.7.3). Catalysed by (E)-4-hydroxy-3-methylbut-2-enyl-diphosphate synthase: ispG.
7) 1-Hydroxy-2-methyl-2-butenyl 4-diphosphate <=> Isopentenyl diphosphate. 1-Hydroxy-2-methyl-2-butenyl 4-diphosphate + 2 Reduced ferredoxin + 2 H+ <=> Isopentenyl diphosphate + 2 Oxidized ferredoxin + H2O (R05884, EC 1.17.7.4). Catalysed by 4-hydroxy-3-methylbut-2-en-1-yl diphosphate reductase: STRCI_005254.
8) Isopentenyl diphosphate <=> Dimethylallyl diphosphate (R01123, EC 5.3.3.2). Catalysed by isopentenyl-diphosphate Delta-isomerase: idi (STRCI_006871).

## Siroheme biosynthesis, glutamyl-tRNA => siroheme (module M00846, complete in this genome)
1) L-Glutamyl-tRNA(Glu) <=> (S)-4-Amino-5-oxopentanoate. L-Glutamyl-tRNA(Glu) + NADPH + H+ <=> (S)-4-Amino-5-oxopentanoate + tRNA(Glu) + NADP+ (R04109, EC 1.2.1.70). Catalysed by glutamyl-tRNA reductase: STRCI_004618.
2) (S)-4-Amino-5-oxopentanoate <=> 5-Aminolevulinate. 5-Aminolevulinate <=> (S)-4-Amino-5-oxopentanoate (R02272, EC 5.4.3.8). Catalysed by glutamate-1-semialdehyde 2,1-aminomutase: hemL (STRCI_004662).
3) 5-Aminolevulinate <=> Porphobilinogen. 2 5-Aminolevulinate <=> Porphobilinogen + 2 H2O (R00036, EC 4.2.1.24). Catalysed by porphobilinogen synthase: hemB (STRCI_004622).
4) Porphobilinogen <=> Hydroxymethylbilane. 4 Porphobilinogen + H2O <=> Hydroxymethylbilane + 4 Ammonia (R00084, EC 2.5.1.61). Catalysed by hydroxymethylbilane synthase: hemC (STRCI_000356), hemC (STRCI_004619).
5) Hydroxymethylbilane <=> Uroporphyrinogen III. Hydroxymethylbilane <=> Uroporphyrinogen III + H2O (R03165, EC 4.2.1.75). Catalysed by uroporphyrinogen-III synthase: STRCI_003308; uroporphyrinogen III methyltransferase / synthase: STRCI_004620.
6) Uroporphyrinogen III <=> Precorrin 2. 2 S-Adenosyl-L-methionine + Uroporphyrinogen III <=> 2 S-Adenosyl-L-homocysteine + Precorrin 2 (R03194, EC 2.1.1.107). Catalysed by uroporphyrin-III C-methyltransferase / precorrin-2 dehydrogenase / sirohydrochlorin ferrochelatase: cobA (STRCI_001615); uroporphyrinogen III methyltransferase / synthase: STRCI_004620.
7) Precorrin 2 <=> Sirohydrochlorin. Precorrin 2 + NAD+ <=> Sirohydrochlorin + NADH + H+ (R03947, EC 1.3.1.76). Catalysed by uroporphyrin-III C-methyltransferase / precorrin-2 dehydrogenase / sirohydrochlorin ferrochelatase: cobA.
8) Sirohydrochlorin <=> Siroheme. Siroheme + 2 H+ <=> Fe2+ + Sirohydrochlorin (R02864, EC 4.99.1.4). Catalysed by uroporphyrin-III C-methyltransferase / precorrin-2 dehydrogenase / sirohydrochlorin ferrochelatase: cobA.

## Tryptophan biosynthesis, chorismate => tryptophan (module M00023, complete in this genome)
1) Chorismate <=> Anthranilate. Chorismate + Ammonia <=> Anthranilate + Pyruvate + H2O (R00985, EC 4.1.3.27). Catalysed by anthranilate synthase component I: STRCI_002249; anthranilate synthase: STRCI_004220. Alternatively: Chorismate + L-Glutamine <=> Anthranilate + Pyruvate + L-Glutamate (R00986, EC 4.1.3.27). Catalysed by anthranilate synthase component I: STRCI_002249; anthranilate synthase: STRCI_004220.
2) Anthranilate <=> N-(5-Phospho-D-ribosyl)anthranilate. N-(5-Phospho-D-ribosyl)anthranilate + Diphosphate <=> Anthranilate + 5-Phospho-alpha-D-ribose 1-diphosphate (R01073, EC 2.4.2.18). Catalysed by anthranilate phosphoribosyltransferase: trpD (STRCI_002361).
3) N-(5-Phospho-D-ribosyl)anthranilate <=> 1-(2-Carboxyphenylamino)-1-deoxy-D-ribulose 5-phosphate (R03509, EC 5.3.1.24). Catalysed by phosphoribosyl isomerase A: priA.
4) 1-(2-Carboxyphenylamino)-1-deoxy-D-ribulose 5-phosphate <=> Indoleglycerol phosphate. 1-(2-Carboxyphenylamino)-1-deoxy-D-ribulose 5-phosphate <=> Indoleglycerol phosphate + CO2 + H2O (R03508, EC 4.1.1.48). Catalysed by indole-3-glycerol phosphate synthase: trpC (STRCI_002245).
5) Indoleglycerol phosphate <=> L-Tryptophan. L-Serine + Indoleglycerol phosphate <=> L-Tryptophan + D-Glyceraldehyde 3-phosphate + H2O (R02722, EC 4.2.1.20). Catalysed by tryptophan synthase alpha chain: trpA (STRCI_002243); tryptophan synthase beta chain: trpB (STRCI_002244).

## Glyoxylate cycle (module M00012, complete in this genome)
1) Acetyl-CoA + Oxaloacetate <=> Citrate. Citrate + CoA <=> Acetyl-CoA + H2O + Oxaloacetate (R00351, EC 2.3.3.1). Catalysed by citrate synthase: STRCI_003085, STRCI_003695, STRCI_006018, STRCI_006019.
2) Citrate <=> cis-Aconitate. Citrate <=> cis-Aconitate + H2O (R01325, EC 4.2.1.3). Catalysed by aconitate hydratase: acnA (STRCI_006159).
3) cis-Aconitate <=> Isocitrate. Isocitrate <=> cis-Aconitate + H2O (R01900, EC 4.2.1.3). Catalysed by aconitate hydratase: acnA.
4) Isocitrate <=> Glyoxylate. Isocitrate <=> Succinate + Glyoxylate (R00479, EC 4.1.3.1). Catalysed by isocitrate/methylisocitrate lyase: aceA (STRCI_007701).
5) Acetyl-CoA + Glyoxylate <=> (S)-Malate. (S)-Malate + CoA <=> Acetyl-CoA + H2O + Glyoxylate (R00472, EC 2.3.3.9). Catalysed by malate synthase: aceB (STRCI_006490), aceB (STRCI_007700).
6) (S)-Malate <=> Oxaloacetate. (S)-Malate + NAD+ <=> Oxaloacetate + NADH + H+ (R00342, EC 1.1.1.37). Catalysed by malate dehydrogenase: STRCI_004980.

## Threonine biosynthesis, aspartate => homoserine => threonine (module M00018, complete in this genome)
1) L-Aspartate <=> 4-Phospho-L-aspartate. ATP + L-Aspartate <=> ADP + 4-Phospho-L-aspartate (R00480, EC 2.7.2.4). Catalysed by aspartate kinase: STRCI_004426.
2) 4-Phospho-L-aspartate <=> L-Aspartate 4-semialdehyde. L-Aspartate 4-semialdehyde + Orthophosphate + NADP+ <=> 4-Phospho-L-aspartate + NADPH + H+ (R02291, EC 1.2.1.11). Catalysed by aspartate-semialdehyde dehydrogenase: STRCI_002949, STRCI_004427.
3) L-Aspartate 4-semialdehyde <=> L-Homoserine. L-Homoserine + NAD+ <=> L-Aspartate 4-semialdehyde + NADH + H+ (R01773, EC 1.1.1.3). Catalysed by homoserine dehydrogenase: STRCI_005513. Alternatively: L-Homoserine + NADP+ <=> L-Aspartate 4-semialdehyde + NADPH + H+ (R01775, EC 1.1.1.3). Catalysed by homoserine dehydrogenase: STRCI_005513.
4) L-Homoserine <=> O-Phospho-L-homoserine. ATP + L-Homoserine <=> ADP + O-Phospho-L-homoserine (R01771, EC 2.7.1.39). Catalysed by homoserine kinase: thrB (STRCI_005515).
5) O-Phospho-L-homoserine <=> L-Threonine. O-Phospho-L-homoserine + H2O <=> L-Threonine + Orthophosphate (R01466, EC 4.2.3.1). Catalysed by threonine synthase: thrC (STRCI_003767), thrC (STRCI_005514).

## Ornithine-ammonia cycle (module M00978, complete in this genome)
1) Ammonia <=> L-Glutamine. ATP + L-Glutamate + Ammonia <=> ADP + Orthophosphate + L-Glutamine (R00253, EC 6.3.1.2). Catalysed by glutamine synthetase: STRCI_001683, glnA (STRCI_002420), STRCI_002434, glnA (STRCI_002471), STRCI_003008, STRCI_006919.
2) L-Glutamine <=> Carbamoyl phosphate. 2 ATP + L-Glutamine + HCO3- + H2O <=> 2 ADP + Orthophosphate + L-Glutamate + Carbamoyl phosphate (R00575, EC 6.3.5.5). Catalysed by carbamoyl-phosphate synthase large subunit: carB (STRCI_001529); carbamoyl-phosphate synthase small subunit: carA (STRCI_001530).
3) Carbamoyl phosphate <=> L-Citrulline. Carbamoyl phosphate + L-Ornithine <=> Orthophosphate + L-Citrulline (R01398, EC 2.1.3.3). Catalysed by ornithine carbamoyltransferase: argF (STRCI_006141).
4) L-Citrulline <=> N-(L-Arginino)succinate. ATP + L-Citrulline + L-Aspartate <=> AMP + Diphosphate + N-(L-Arginino)succinate (R01954, EC 6.3.4.5). Catalysed by argininosuccinate synthase: STRCI_001633, argG (STRCI_007600).
5) N-(L-Arginino)succinate <=> L-Arginine. N-(L-Arginino)succinate <=> Fumarate + L-Arginine (R01086, EC 4.3.2.1). Catalysed by argininosuccinate lyase: argH (STRCI_001632).
6) L-Arginine <=> CO2 + Ammonia. L-Arginine + 2 H2O <=> L-Ornithine + CO2 + 2 Ammonia (R13308, EC 3.5.3.27). Catalysed by arginine dihydrolase: STRCI_001148.

## Pantothenate biosynthesis, valine/L-aspartate => pantothenate (module M00119, complete in this genome)
1) L-Valine <=> 3-Methyl-2-oxobutanoic acid. Reaction R01214 (STRCI_001602, STRCI_001886, STRCI_005702), as in step 5 of module M00019.
2) 3-Methyl-2-oxobutanoic acid <=> 2-Dehydropantoate. 5,10-Methylenetetrahydrofolate + 3-Methyl-2-oxobutanoic acid + H2O <=> Tetrahydrofolate + 2-Dehydropantoate (R01226, EC 2.1.2.11). Catalysed by 3-methyl-2-oxobutanoate hydroxymethyltransferase: panB (STRCI_002477).
3) 2-Dehydropantoate <=> (R)-Pantoate. (R)-Pantoate + NADP+ <=> 2-Dehydropantoate + NADPH + H+ (R02472, EC 1.1.1.169). Catalysed by 2-dehydropantoate 2-reductase: STRCI_002602, STRCI_006342, STRCI_006681.
4) New starting compound: L-Aspartate <=> beta-Alanine. L-Aspartate <=> beta-Alanine + CO2 (R00489, EC 4.1.1.11, 4.1.1.15). Catalysed by aspartate 1-decarboxylase: STRCI_007044; glutamate decarboxylase: STRCI_004530.
5) (R)-Pantoate + beta-Alanine <=> Pantothenate. ATP + (R)-Pantoate + beta-Alanine <=> AMP + Diphosphate + Pantothenate (R02473, EC 6.3.2.1). Catalysed by pantoate--beta-alanine ligase: panC (STRCI_004560).

## Roseoflavin biosynthesis, FMN => roseoflavin (module M00890, complete in this genome)
1) FMN <=> 8-Demethyl-8-formylriboflavin 5'-phosphate. FMN + Oxygen <=> 8-Demethyl-8-formylriboflavin 5'-phosphate + H2O (R11961, EC 2.6.1.114). Catalysed by 8-demethyl-8-aminoriboflavin-5'-phosphate synthase: rosB (STRCI_000687).
2) 8-Demethyl-8-formylriboflavin 5'-phosphate <=> 8-Carboxy-8-demethylriboflavin 5'-phosphate. 8-Demethyl-8-formylriboflavin 5'-phosphate + H2O + Acceptor <=> 8-Carboxy-8-demethylriboflavin 5'-phosphate + Reduced acceptor (R11962, EC 2.6.1.114). Catalysed by 8-demethyl-8-aminoriboflavin-5'-phosphate synthase: rosB.
3) 8-Carboxy-8-demethylriboflavin 5'-phosphate <=> 8-Amino-8-demethylriboflavin 5'-phosphate. L-Glutamate + 8-Carboxy-8-demethylriboflavin 5'-phosphate + H2O + 2 Acceptor <=> 2-Oxoglutarate + 8-Amino-8-demethylriboflavin 5'-phosphate + CO2 + 2 Reduced acceptor (R11963, EC 2.6.1.114). Catalysed by 8-demethyl-8-aminoriboflavin-5'-phosphate synthase: rosB.
4) 8-Amino-8-demethylriboflavin 5'-phosphate => 8-Amino-8-demethylriboflavin. Reaction R12114. No gene is listed for this step.
5) 8-Amino-8-demethylriboflavin <=> 8-Demethyl-8-(methylamino)riboflavin. S-Adenosyl-L-methionine + 8-Amino-8-demethylriboflavin <=> S-Adenosyl-L-homocysteine + 8-Demethyl-8-(methylamino)riboflavin (R11779, EC 2.1.1.343). Catalysed by 8-amino-8-demethylriboflavin N,N-dimethyltransferase: rosA (STRCI_000638).
6) 8-Demethyl-8-(methylamino)riboflavin <=> Roseoflavin. S-Adenosyl-L-methionine + 8-Demethyl-8-(methylamino)riboflavin <=> S-Adenosyl-L-homocysteine + Roseoflavin (R11780, EC 2.1.1.343). Catalysed by 8-amino-8-demethylriboflavin N,N-dimethyltransferase: rosA.

## Leucine biosynthesis, 2-oxoisovalerate => 2-oxoisocaproate (module M00432, complete in this genome)
1) 3-Methyl-2-oxobutanoic acid + Acetyl-CoA <=> alpha-Isopropylmalate. alpha-Isopropylmalate + CoA <=> Acetyl-CoA + 3-Methyl-2-oxobutanoic acid + H2O (R01213, EC 2.3.3.13). Catalysed by 2-isopropylmalate synthase: leuA (STRCI_002809), cimA (STRCI_005709).
2) alpha-Isopropylmalate <=> (2R,3S)-3-Isopropylmalate. alpha-Isopropylmalate <=> 2-Isopropylmaleate + H2O (R03968, EC 4.2.1.33). Catalysed by 3-isopropylmalate/(R)-2-methylmalate dehydratase large subunit: leuC (STRCI_005739); 3-isopropylmalate/(R)-2-methylmalate dehydratase small subunit: leuD (STRCI_005740). Then: (2R,3S)-3-Isopropylmalate <=> 2-Isopropylmaleate + H2O (R04001, EC 4.2.1.33). Catalysed by 3-isopropylmalate/(R)-2-methylmalate dehydratase large subunit: leuC; 3-isopropylmalate/(R)-2-methylmalate dehydratase small subunit: leuD.
3) (2R,3S)-3-Isopropylmalate => 4-Methyl-2-oxopentanoate. (2R,3S)-3-Isopropylmalate + NAD+ <=> (2S)-2-Isopropyl-3-oxosuccinate + NADH + H+ (R04426, EC 1.1.1.85). Catalysed by 3-isopropylmalate dehydrogenase: STRCI_005701. Then: 4-Methyl-2-oxopentanoate + CO2 <=> (2S)-2-Isopropyl-3-oxosuccinate (R01652). Non-enzymatic.

## dTDP-L-Rha biosynthesis, Glc-1P => dTDP-L-Rha (module M00793, complete in this genome)
1) D-Glucose 1-phosphate <=> dTDP-glucose. dTTP + D-Glucose 1-phosphate <=> Diphosphate + dTDP-glucose (R02328, EC 2.7.7.24). Catalysed by glucose-1-phosphate thymidylyltransferase: rfbA (STRCI_006090), STRCI_006231, STRCI_007422.
2) dTDP-glucose <=> dTDP-4-oxo-6-deoxy-D-glucose. dTDP-glucose <=> dTDP-4-oxo-6-deoxy-D-glucose + H2O (R06513, EC 4.2.1.46). Catalysed by dTDP-glucose 4,6-dehydratase: rfbB (STRCI_006091), rfbB (STRCI_006232), rfbB (STRCI_007423).
3) dTDP-4-oxo-6-deoxy-D-glucose <=> dTDP-4-dehydro-beta-L-rhamnose (R06514, EC 5.1.3.13). Catalysed by dTDP-4-dehydrorhamnose 3,5-epimerase: rfbC (STRCI_006089), rfbC (STRCI_007428).
4) dTDP-4-dehydro-beta-L-rhamnose <=> dTDP-L-rhamnose. dTDP-L-rhamnose + NADP+ <=> dTDP-4-dehydro-beta-L-rhamnose + NADPH + H+ (R02777, EC 1.1.1.133). Catalysed by dTDP-4-dehydrorhamnose reductase: rfbD (STRCI_007424).

## C10-C20 isoprenoid biosynthesis, bacteria (module M00364, complete in this genome)
1) Dimethylallyl diphosphate + Isopentenyl diphosphate <=> Geranyl diphosphate. Dimethylallyl diphosphate + Isopentenyl diphosphate <=> Diphosphate + Geranyl diphosphate (R01658, EC 2.5.1.1). Catalysed by geranylgeranyl diphosphate synthase, type I: STRCI_000407, STRCI_005443, STRCI_006885.
2) Geranyl diphosphate + Isopentenyl diphosphate <=> trans,trans-Farnesyl diphosphate. Geranyl diphosphate + Isopentenyl diphosphate <=> Diphosphate + trans,trans-Farnesyl diphosphate (R02003, EC 2.5.1.10). Catalysed by geranylgeranyl diphosphate synthase, type I: STRCI_000407, STRCI_005443, STRCI_006885.
3) trans,trans-Farnesyl diphosphate + Isopentenyl diphosphate <=> Geranylgeranyl diphosphate. trans,trans-Farnesyl diphosphate + Isopentenyl diphosphate <=> Diphosphate + Geranylgeranyl diphosphate (R02061, EC 2.5.1.29). Catalysed by geranylgeranyl diphosphate synthase, type I: STRCI_000407, STRCI_005443, STRCI_006885.

## Cysteine biosynthesis, serine => cysteine (module M00021, complete in this genome)
1) L-Serine <=> O-Acetyl-L-serine. L-Serine + Acetyl-CoA <=> O-Acetyl-L-serine + CoA (R00586, EC 2.3.1.30). Catalysed by serine O-acetyltransferase: STRCI_007960.
2) O-Acetyl-L-serine + Hydrogen sulfide <=> L-Cysteine. O-Acetyl-L-serine + Hydrogen sulfide <=> L-Cysteine + Acetate (R00897, EC 2.5.1.47). Catalysed by cysteine synthase: STRCI_000764, cysK (STRCI_007959).

## Heme biosynthesis, plants and bacteria, glutamate => heme (module M00121, partly present)
1) L-Glutamate <=> L-Glutamyl-tRNA(Glu). tRNA(Glu) + L-Glutamate + ATP <=> L-Glutamyl-tRNA(Glu) + Diphosphate + AMP (R05578, EC 6.1.1.17). Catalysed by glutamyl-tRNA synthetase: gltX (STRCI_005729).
2) L-Glutamyl-tRNA(Glu) <=> (S)-4-Amino-5-oxopentanoate. Reaction R04109 (STRCI_004618), as in step 1 of module M00846.
3) (S)-4-Amino-5-oxopentanoate <=> 5-Aminolevulinate. Reaction R02272 (hemL), as in step 2 of module M00846.
4) 5-Aminolevulinate <=> Porphobilinogen. Reaction R00036 (hemB), as in step 3 of module M00846.
5) Porphobilinogen <=> Hydroxymethylbilane. Reaction R00084 (hemC), as in step 4 of module M00846.
6) Hydroxymethylbilane <=> Uroporphyrinogen III. Reaction R03165 (STRCI_003308, STRCI_004620), as in step 5 of module M00846.
7) Uroporphyrinogen III <=> Coproporphyrinogen III. Uroporphyrinogen III <=> Coproporphyrinogen III + 4 CO2 (R03197, EC 4.1.1.37). Catalysed by uroporphyrinogen decarboxylase: hemE (STRCI_006196).
8) Coproporphyrinogen III <=> Protoporphyrinogen IX. Reaction R03220 or R06895. No gene is listed for this step.
9) Protoporphyrinogen IX <=> Protoporphyrin. Protoporphyrinogen IX + 3 Oxygen <=> Protoporphyrin + 3 Hydrogen peroxide (R03222, EC 1.3.3.4). Catalysed by protoporphyrinogen/coproporphyrinogen III oxidase: hemG (STRCI_006201). Alternatively: Protoporphyrinogen IX + 3 Quinone <=> Protoporphyrin + 3 Hydroquinone (R09489, EC 1.3.5.3). Catalysed by menaquinone-dependent protoporphyrinogen oxidase: STRCI_000536.
10) Protoporphyrin <=> Heme. Protoporphyrin + Fe2+ <=> Heme + 2 H+ (R00310, EC 4.98.1.1). Catalysed by protoporphyrin/coproporphyrin ferrochelatase: STRCI_006040.

## Lysine biosynthesis, DAP aminotransferase pathway, aspartate => lysine (module M00527, partly present)
1) L-Aspartate <=> 4-Phospho-L-aspartate. Reaction R00480 (STRCI_004426), as in step 1 of module M00018.
2) 4-Phospho-L-aspartate <=> L-Aspartate 4-semialdehyde. Reaction R02291 (STRCI_002949, STRCI_004427), as in step 2 of module M00018.
3) L-Aspartate 4-semialdehyde <=> (2S,4S)-4-Hydroxy-2,3,4,5-tetrahydrodipicolinate. L-Aspartate 4-semialdehyde + Pyruvate <=> (2S,4S)-4-Hydroxy-2,3,4,5-tetrahydrodipicolinate + H2O (R10147, EC 4.3.3.7). Catalysed by 4-hydroxy-tetrahydrodipicolinate synthase: STRCI_002032, dapA (STRCI_002063), STRCI_002802, dapA (STRCI_005928).
4) (2S,4S)-4-Hydroxy-2,3,4,5-tetrahydrodipicolinate <=> 2,3,4,5-Tetrahydrodipicolinate. 2,3,4,5-Tetrahydrodipicolinate + NAD+ + H2O <=> (2S,4S)-4-Hydroxy-2,3,4,5-tetrahydrodipicolinate + NADH + H+ (R04198, EC 1.17.1.8). Catalysed by 4-hydroxy-tetrahydrodipicolinate reductase: dapB (STRCI_005923). Alternatively: 2,3,4,5-Tetrahydrodipicolinate + NADP+ + H2O <=> (2S,4S)-4-Hydroxy-2,3,4,5-tetrahydrodipicolinate + NADPH + H+ (R04199, EC 1.17.1.8). Catalysed by 4-hydroxy-tetrahydrodipicolinate reductase: dapB.
5) 2,3,4,5-Tetrahydrodipicolinate <=> LL-2,6-Diaminoheptanedioate. Reaction R07613. No gene is listed for this step.
6) LL-2,6-Diaminoheptanedioate <=> meso-2,6-Diaminoheptanedioate (R02735, EC 5.1.1.7). Catalysed by diaminopimelate epimerase: dapF (STRCI_005980).
7) meso-2,6-Diaminoheptanedioate <=> L-Lysine. meso-2,6-Diaminoheptanedioate <=> L-Lysine + CO2 (R00451, EC 4.1.1.20). Catalysed by diaminopimelate decarboxylase: STRCI_003429, lysA (STRCI_005512).

## Shikimate pathway, phosphoenolpyruvate + erythrose-4P => chorismate (module M00022, partly present)
1) Phosphoenolpyruvate + D-Erythrose 4-phosphate <=> 2-Dehydro-3-deoxy-D-arabino-heptonate 7-phosphate. Phosphoenolpyruvate + D-Erythrose 4-phosphate + H2O <=> 2-Dehydro-3-deoxy-D-arabino-heptonate 7-phosphate + Orthophosphate (R01826, EC 2.5.1.54). Catalysed by 3-deoxy-7-phosphoheptulonate synthase: STRCI_002327, STRCI_004207.
2) 2-Dehydro-3-deoxy-D-arabino-heptonate 7-phosphate <=> 3-Dehydroquinate. 2-Dehydro-3-deoxy-D-arabino-heptonate 7-phosphate <=> 3-Dehydroquinate + Orthophosphate (R03083, EC 4.2.3.4). Catalysed by 3-dehydroquinate synthase: STRCI_000654, aroB (STRCI_001540).
3) 3-Dehydroquinate <=> 3-Dehydroshikimate. 3-Dehydroquinate <=> 3-Dehydroshikimate + H2O (R03084, EC 4.2.1.10). Catalysed by 3-dehydroquinate dehydratase II: aroQ (STRCI_002128).
4) 3-Dehydroshikimate <=> Shikimate. Reaction R02413. No gene is listed for this step.
5) Shikimate <=> Shikimate 3-phosphate. ATP + Shikimate <=> ADP + Shikimate 3-phosphate (R02412, EC 2.7.1.71). Catalysed by shikimate kinase: STRCI_001541.
6) Shikimate 3-phosphate <=> 5-O-(1-Carboxyvinyl)-3-phosphoshikimate. Phosphoenolpyruvate + Shikimate 3-phosphate <=> Orthophosphate + 5-O-(1-Carboxyvinyl)-3-phosphoshikimate (R03460, EC 2.5.1.19). Catalysed by 3-phosphoshikimate 1-carboxyvinyltransferase: aroA (STRCI_003112), aroA (STRCI_005401).
7) 5-O-(1-Carboxyvinyl)-3-phosphoshikimate <=> Chorismate. 5-O-(1-Carboxyvinyl)-3-phosphoshikimate <=> Chorismate + Orthophosphate (R01714, EC 4.2.3.5). Catalysed by chorismate synthase: aroC (STRCI_001542).

## Riboflavin biosynthesis, plants and bacteria, GTP => riboflavin/FMN/FAD (module M00125, partly present)
1) GTP <=> 2,5-Diamino-6-(5-phospho-D-ribosylamino)pyrimidin-4(3H)-one. GTP + 4 H2O <=> Formate + 2,5-Diamino-6-(5-phospho-D-ribosylamino)pyrimidin-4(3H)-one + 2 Orthophosphate (R00425, EC 3.5.4.25). Catalysed by GTP cyclohydrolase II: STRCI_000692, STRCI_003931, ribA (STRCI_006725); 3,4-dihydroxy 2-butanone 4-phosphate synthase / GTP cyclohydrolase II: ribA (STRCI_006725), ribB (STRCI_000665), STRCI_001489.
2) 2,5-Diamino-6-(5-phospho-D-ribosylamino)pyrimidin-4(3H)-one <=> 5-Amino-6-(5'-phosphoribosylamino)uracil. Reaction R03459. No gene is listed for this step.
3) 5-Amino-6-(5'-phosphoribosylamino)uracil <=> 5-Amino-6-(5'-phospho-D-ribitylamino)uracil. Reaction R03458. No gene is listed for this step.
4) 5-Amino-6-(5'-phospho-D-ribitylamino)uracil <=> 5-Amino-6-(1-D-ribitylamino)uracil. Reaction R07280. No gene is listed for this step.
5) New starting compound: D-Ribulose 5-phosphate <=> L-3,4-Dihydroxybutan-2-one 4-phosphate. D-Ribulose 5-phosphate <=> L-3,4-Dihydroxybutan-2-one 4-phosphate + Formate (R07281, EC 4.1.99.12). Catalysed by 3,4-dihydroxy 2-butanone 4-phosphate synthase: ribB; 3,4-dihydroxy 2-butanone 4-phosphate synthase / GTP cyclohydrolase II: ribA, ribB, STRCI_001489.
6) 5-Amino-6-(1-D-ribitylamino)uracil + L-3,4-Dihydroxybutan-2-one 4-phosphate <=> 6,7-Dimethyl-8-(D-ribityl)lumazine. 5-Amino-6-(1-D-ribitylamino)uracil + L-3,4-Dihydroxybutan-2-one 4-phosphate <=> 6,7-Dimethyl-8-(D-ribityl)lumazine + 2 H2O + Orthophosphate (R04457, EC 2.5.1.78). Catalysed by 6,7-dimethyl-8-ribityllumazine synthase: ribH (STRCI_001488).
7) 6,7-Dimethyl-8-(D-ribityl)lumazine <=> Riboflavin. 2 6,7-Dimethyl-8-(D-ribityl)lumazine <=> Riboflavin + 5-Amino-6-(1-D-ribitylamino)uracil (R00066, EC 2.5.1.9). Catalysed by riboflavin synthase: ribC (STRCI_000690), STRCI_001491.
8) Riboflavin <=> FMN. ATP + Riboflavin <=> ADP + FMN (R00549, EC 2.7.1.26). Catalysed by riboflavin kinase / FMN adenylyltransferase: STRCI_005916.
9) FMN <=> FAD. ATP + FMN <=> Diphosphate + FAD (R00161, EC 2.7.7.2). Catalysed by riboflavin kinase / FMN adenylyltransferase: STRCI_005916.

## Trehalose biosynthesis, D-glucose-1P => trehalose (module M00565, partly present)
1) D-Glucose 1-phosphate <=> ADP-glucose. ATP + D-Glucose 1-phosphate <=> Diphosphate + ADP-glucose (R00948, EC 2.7.7.27). Catalysed by glucose-1-phosphate adenylyltransferase: glgC (STRCI_007052).
2) ADP-glucose <=> Amylose. Reaction R02421. No gene is listed for this step.
3) Amylose <=> Starch (R02110, EC 2.4.1.18). Catalysed by 1,4-alpha-glucan branching enzyme: glgB (STRCI_000367), glgB (STRCI_005609).
4) Starch <=> Maltodextrin. Starch + n H2O <=> (n+1) Maltodextrin (R11261, EC 3.2.1.68). Catalysed by isoamylase: glgX (STRCI_000361), glgX (STRCI_005620), glgX (STRCI_006325).
5) Maltodextrin <=> 1-alpha-D-[(1->4)-alpha-D-Glucosyl](n-1)-alpha-D-glucopyranoside (R01824, EC 5.4.99.15). Catalysed by (1->4)-alpha-D-glucan 1-alpha-D-glucosylmutase: treY (STRCI_006324).
6) 1-alpha-D-[(1->4)-alpha-D-Glucosyl](n-1)-alpha-D-glucopyranoside <=> alpha,alpha-Trehalose. 1-alpha-D-[(1->4)-alpha-D-Glucosyl](n-1)-alpha-D-glucopyranoside + H2O <=> alpha,alpha-Trehalose + Maltodextrin (R11256, EC 3.2.1.141). Catalysed by maltooligosyltrehalose trehalohydrolase: treZ (STRCI_006319).

## Phenylalanine biosynthesis, chorismate => phenylpyruvate => phenylalanine (module M00024, partly present)
1) Chorismate <=> Prephenate (R01715, EC 5.4.99.5). Catalysed by chorismate mutase: STRCI_002205; chorismate mutase: STRCI_004935; chorismate mutase: aroH (STRCI_001861).
2) Prephenate <=> Phenylpyruvate. Prephenate <=> Phenylpyruvate + H2O + CO2 (R01373, EC 4.2.1.51). Catalysed by prephenate dehydratase: pheA (STRCI_004084).
3) Phenylpyruvate <=> L-Phenylalanine. L-Phenylalanine + 2-Oxoglutarate <=> Phenylpyruvate + L-Glutamate (R00694, EC 2.6.1.1, 2.6.1.9). Catalysed by aspartate aminotransferase: STRCI_004823; histidinol-phosphate aminotransferase: cobC, STRCI_002260, hisC.

## Dihydrokalafungin biosynthesis, octaketide => dihydrokalafungin (module M00779, partly present)
1) Octaketide bicyclic intermediate <=> (S)-Chiral alcohol. Reaction R09306. No gene is listed for this step.
2) (S)-Chiral alcohol <=> (S)-Hemiketal. Reaction R09307. No gene is listed for this step.
3) (S)-Hemiketal <=> (S)-DNPA. Reaction R09308. No gene is listed for this step.
4) (S)-DNPA <=> 6-Deoxydihydrokalafungin (R06695). Catalysed by enoyl reductase: STRCI_005208; enoyl reductase: STRCI_006087.
